Pathway: Glycerolipid metabolism - Pseudomonas aeruginosa M18
KEGG pathway paf00561
Organism: Pseudomonas aeruginosa M18 (Prokaryotes > Bacteria > other Gammaproteobacteria > Pseudomonas)
The steps and any description are KEGG's general ones. This genome's genes are matched to them by orthology.
Class: Metabolism > Lipid metabolism

[Acylglycerol degradation (module M00098, partly present)]
1) Triacylglycerol => 1,2-Diacyl-sn-glycerol. Triacylglycerol + H2O <=> 1,2-Diacyl-sn-glycerol + Fatty acid (R02250, EC 3.1.1.3). Catalysed by triacylglycerol lipase: lipA (PAM18_2101), lipC (PAM18_4923).
2) 1,2-Diacyl-sn-glycerol => 1-Acylglycerol. 1,2-Diacyl-sn-glycerol + H2O <=> 1-Acylglycerol + Fatty acid (R02687, EC 3.1.1.3). Catalysed by triacylglycerol lipase: lipA, lipC.
3) 1-Acylglycerol => Glycerol. Reaction R01351. No gene is listed for this step.

[Further reactions]
sn-Glycerol 3-phosphate => 1-Acyl-sn-glycerol 3-phosphate. sn-Glycerol 3-phosphate + Acyl-CoA <=> 1-Acyl-sn-glycerol 3-phosphate + CoA (R00851, EC 2.3.1.15). Catalysed by glycerol-3-phosphate O-acyltransferase: plsB (PAM18_1273).
1-Acyl-sn-glycerol 3-phosphate => Phosphatidate. Phosphatidate + CoA <=> 1-Acyl-sn-glycerol 3-phosphate + Acyl-CoA (R02241, EC 2.3.1.51). Catalysed by 1-acyl-sn-glycerol-3-phosphate acyltransferase: lptA (PAM18_0005).
Glycerol => sn-Glycerol 3-phosphate. ATP + Glycerol <=> ADP + sn-Glycerol 3-phosphate (R00847, EC 2.7.1.30). Catalysed by glycerol kinase: glpK (PAM18_1403), PAM18_1406, PAM18_3644.
Acyl phosphate + sn-Glycerol 3-phosphate => 1-Acyl-sn-glycerol 3-phosphate. Acyl phosphate + sn-Glycerol 3-phosphate <=> 1-Acyl-sn-glycerol 3-phosphate + Orthophosphate (R12241, EC 2.3.1.275). Catalysed by acyl phosphate:glycerol-3-phosphate acyltransferase: PAM18_0582.
1,2-Diacyl-sn-glycerol => Phosphatidate. ATP + 1,2-Diacyl-sn-glycerol <=> ADP + Phosphatidate (R02240, EC 2.7.1.107). Catalysed by diacylglycerol kinase (ATP): dgkA (PAM18_1382).
1,2-Diacyl-sn-glycerol => 1,2-Diacyl-3-alpha-D-glucosyl-sn-glycerol. UDP-glucose + 1,2-Diacyl-sn-glycerol <=> UDP + 1,2-Diacyl-3-alpha-D-glucosyl-sn-glycerol (R10850, EC 2.4.1.337). Catalysed by 1,2-diacylglycerol 3-alpha-glucosyltransferase/glucuronosyltransferase: PAM18_1753.
D-Glyceraldehyde <=> D-Glycerate. D-Glyceraldehyde + NAD+ + H2O <=> D-Glycerate + NADH + H+ (R01752, EC 1.2.1.3). Catalysed by aldehyde dehydrogenase (NAD+): PAM18_5010.
D-Glycerate => 2-Phospho-D-glycerate. D-Glycerate + ATP <=> 2-Phospho-D-glycerate + ADP (R08572, EC 2.7.1.165). Catalysed by glycerate 2-kinase: PAM18_3993; glycerate 2-kinase: PAM18_3632.
Glycerol <=> D-Glyceraldehyde. Glycerol + NADP+ <=> D-Glyceraldehyde + NADPH + H+ (R01041, EC 1.1.1.2). Catalysed by alcohol dehydrogenase (NADP+): PAM18_2765.
Acyl-[acyl-carrier protein] => Acyl phosphate. Acyl-[acyl-carrier protein] + Orthophosphate <=> Acyl phosphate + Acyl-carrier protein (R12240, EC 2.3.1.274). Catalysed by phosphate acyltransferase: plsX (PAM18_1992).
